Transport, Outer Membrane Porin in Escherichia coli (genome 562.13755) (part 1 of 2)
Subsystem of BiGGr 562_13755, a genome-scale metabolic model of Escherichia coli (genome 562.13755). It holds 268 reactions and 9 genes.
The model file names no subsystems; reactions are grouped by the subsystem or pathway that their identifiers have in BiGG, VMH, KEGG or MetaCyc, so a group may be only a fragment of its pathway.

1. meso-2,6-Diaminoheptanedioate transport via diffusion (extracellular to periplasm) (26DAHtex)
   meso-2,6-diaminopimelic acid dizwitterion [extracellular space] ⇌ meso-2,6-diaminopimelic acid dizwitterion [periplasm]
   Genes: LKEBDBAN_04118 or LKEBDBAN_00287 or LKEBDBAN_00726 or LKEBDBAN_01597

2. 3-hydroxycinnamic acid transport via diffusion (extracellular to periplasm) (HCINNMtex)
   trans-3-coumarate [extracellular space] ⇌ trans-3-coumarate [periplasm]
   Genes: LKEBDBAN_04118 or LKEBDBAN_00287 or LKEBDBAN_00726 or LKEBDBAN_01597

3. 3-(3-hydroxyphenyl)propionate transport via diffusion (extracellular to periplasm) (HPPPNtex)
   3-(3-hydroxyphenyl)propanoate [extracellular space] ⇌ 3-(3-hydroxyphenyl)propanoate [periplasm]
   Genes: LKEBDBAN_00287 or LKEBDBAN_00726 or LKEBDBAN_01597 or LKEBDBAN_04118

4. Acetate transport via diffusion (extracellular to periplasm) (ACtex)
   acetate [extracellular space] ⇌ acetate [periplasm]
   Genes: LKEBDBAN_04118 or LKEBDBAN_00287 or LKEBDBAN_00726 or LKEBDBAN_01597

5. acetaldehyde transport via diffusion (extracellular to periplasm) (ACALDtex)
   acetaldehyde [extracellular space] ⇌ acetaldehyde [periplasm]
   Genes: LKEBDBAN_04118 or LKEBDBAN_00287 or LKEBDBAN_00726 or LKEBDBAN_01597

6. N-acetyl-D-mannosamine transport via diffusion (extracellular to periplasm) (ACMANAtex)
   N-acetyl-D-mannosamine [extracellular space] ⇌ N-acetyl-D-mannosamine [periplasm]
   Genes: LKEBDBAN_01597 or LKEBDBAN_04118 or LKEBDBAN_00287 or LKEBDBAN_00726

7. L-glutamate transport via diffusion (extracellular to periplasm) (GLUtex)
   L-glutamate(1-) [extracellular space] ⇌ L-glutamate(1-) [periplasm]
   Genes: LKEBDBAN_04118 or LKEBDBAN_00287 or LKEBDBAN_00726 or LKEBDBAN_01597

8. Glycine transport via diffusion (extracellular to periplasm) (GLYtex)
   glycine [extracellular space] ⇌ glycine [periplasm]
   Genes: LKEBDBAN_04118 or LKEBDBAN_00287 or LKEBDBAN_00726 or LKEBDBAN_01597

9. Glyceraldehyde transport via diffusion (extracellular to periplasm) (GLYALDtex)
   D-glyceraldehyde [extracellular space] ⇌ D-glyceraldehyde [periplasm]
   Genes: LKEBDBAN_04118 or LKEBDBAN_00287 or LKEBDBAN_00726 or LKEBDBAN_01597

10. Glycine betaine transport via diffusion (extracellular to periplasm) (GLYBtex)
   glycine betaine [extracellular space] ⇌ glycine betaine [periplasm]
   Genes: LKEBDBAN_04118 or LKEBDBAN_00287 or LKEBDBAN_00726 or LKEBDBAN_01597

11. glycerol transport via diffusion (extracellular to periplasm) (GLYCtex)
   glycerol [extracellular space] ⇌ glycerol [periplasm]
   Genes: LKEBDBAN_04118 or LKEBDBAN_00287 or LKEBDBAN_00726 or LKEBDBAN_01597

12. Glycerol-3-phosphate transport via diffusion (extracellular to periplasm) (GLYC3Ptex)
   sn-glycerol 3-phosphate(2-) [extracellular space] ⇌ sn-glycerol 3-phosphate(2-) [periplasm]
   Genes: LKEBDBAN_04118 or LKEBDBAN_00287 or LKEBDBAN_00726 or LKEBDBAN_01597

13. glycolate transport via diffusion (extracellular to periplasm) (GLYCLTtex)
   glycolate [extracellular space] ⇌ glycolate [periplasm]
   Genes: LKEBDBAN_04118 or LKEBDBAN_00287 or LKEBDBAN_00726 or LKEBDBAN_01597

14. GTP transport via diffusion (extracellular to periplasm) (GTPtex)
   GTP(4-) [extracellular space] ⇌ GTP(4-) [periplasm]
   Genes: LKEBDBAN_00726 or LKEBDBAN_01597 or LKEBDBAN_04118 or LKEBDBAN_00287

15. proton transport via diffusion (extracellular to periplasm) (Htex)
   hydron [extracellular space] ⇌ hydron [periplasm]
   Genes: LKEBDBAN_04118 or LKEBDBAN_00287 or LKEBDBAN_00726 or LKEBDBAN_01597

16. hydrogen transport via diffusion (extracellular to periplasm) (H2tex)
   dihydrogen [extracellular space] ⇌ dihydrogen [periplasm]
   Genes: LKEBDBAN_04118 or LKEBDBAN_00287 or LKEBDBAN_00726 or LKEBDBAN_01597

17. H2O transport via diffusion (extracellular to periplasm) (H2Otex)
   water [extracellular space] ⇌ water [periplasm]
   Genes: LKEBDBAN_03317 or LKEBDBAN_00698 or LKEBDBAN_00316 or LKEBDBAN_01597 or LKEBDBAN_04118 or LKEBDBAN_00726 or LKEBDBAN_00287

18. 1,5-Diaminopentane transport via diffusion (extracellular to periplasm) (DAPtex)
   cadaverine(2+) [extracellular space] ⇌ cadaverine(2+) [periplasm]
   Genes: LKEBDBAN_04118 or LKEBDBAN_00287 or LKEBDBAN_00726 or LKEBDBAN_01597

19. (S)-Propane-1,2-diol transport via diffusion (extracellular to periplasm) (12PPDStex)
   (S)-propane-1,2-diol [extracellular space] ⇌ (S)-propane-1,2-diol [periplasm]
   Genes: LKEBDBAN_04118 or LKEBDBAN_00287 or LKEBDBAN_00726 or LKEBDBAN_01597

20. 2-dehydro-3-deoxy-D-gluconate transport via diffusion (extracellular to periplasm) (DDGLCNtex)
   2-dehydro-3-deoxy-D-gluconate [extracellular space] ⇌ 2-dehydro-3-deoxy-D-gluconate [periplasm]
   Genes: LKEBDBAN_04118 or LKEBDBAN_00287 or LKEBDBAN_00726 or LKEBDBAN_01597

21. D-galacturonate transport via diffusion (extracellular to periplasm) (GALURtex)
   aldehydo-D-galacturonate [extracellular space] ⇌ aldehydo-D-galacturonate [periplasm]
   Genes: LKEBDBAN_04118 or LKEBDBAN_00287 or LKEBDBAN_00726 or LKEBDBAN_01597

22. D-galactose transport via diffusion (extracellular to periplasm) (GALtex)
   alpha-D-galactose [extracellular space] ⇌ alpha-D-galactose [periplasm]
   Genes: LKEBDBAN_04118 or LKEBDBAN_00287 or LKEBDBAN_00726 or LKEBDBAN_01597

23. D-galactarte transport via diffusion (extracellular to periplasm) (GALCTtex)
   galactarate(2-) [extracellular space] ⇌ galactarate(2-) [periplasm]
   Genes: LKEBDBAN_04118 or LKEBDBAN_00287 or LKEBDBAN_00726 or LKEBDBAN_01597

24. D-galactonate transport via diffusion (extracellular to periplasm) (GALCTNtex)
   D-galactonate [extracellular space] ⇌ D-galactonate [periplasm]
   Genes: LKEBDBAN_04118 or LKEBDBAN_00287 or LKEBDBAN_00726 or LKEBDBAN_01597

25. Galactitol transport via diffusion (extracellular to periplasm) (GALTtex)
   galactitol [extracellular space] ⇌ galactitol [periplasm]
   Genes: LKEBDBAN_04118 or LKEBDBAN_00287 or LKEBDBAN_00726 or LKEBDBAN_01597

26. D-glucosamine transport via diffusion (extracellular to periplasm) (GAMtex)
   2-ammonio-2-deoxy-D-glucopyranose [extracellular space] ⇌ 2-ammonio-2-deoxy-D-glucopyranose [periplasm]
   Genes: LKEBDBAN_04118 or LKEBDBAN_00287 or LKEBDBAN_00726 or LKEBDBAN_01597

27. gamma-butyrobetaine transport via diffusion (extracellular to periplasm) (GBBTNtex)
   4-(trimethylammonio)butanoate [extracellular space] ⇌ 4-(trimethylammonio)butanoate [periplasm]
   Genes: LKEBDBAN_04118 or LKEBDBAN_00287 or LKEBDBAN_00726 or LKEBDBAN_01597

28. Indole transport via diffusion (extracellular to periplasm) (INDOLEtex)
   3H-indole [extracellular space] ⇌ 3H-indole [periplasm]
   Genes: LKEBDBAN_04118 or LKEBDBAN_00287 or LKEBDBAN_00726 or LKEBDBAN_01597

29. L-lactate transport via diffusion (extracellular to periplasm) (L_LACtex)
   (S)-lactate [extracellular space] ⇌ (S)-lactate [periplasm]
   Genes: LKEBDBAN_00287 or LKEBDBAN_00726 or LKEBDBAN_01597 or LKEBDBAN_04118

30. L-histidine transport via diffusion (extracellular to periplasm) (HIStex)
   L-histidine zwitterion [extracellular space] ⇌ L-histidine zwitterion [periplasm]
   Genes: LKEBDBAN_04118 or LKEBDBAN_00287 or LKEBDBAN_00726 or LKEBDBAN_01597

31. Hexanoate transport via diffusion (extracellular to periplasm) (HXAtex)
   hexanoate [extracellular space] ⇌ hexanoate [periplasm]
   Genes: LKEBDBAN_04118 or LKEBDBAN_00287 or LKEBDBAN_00726 or LKEBDBAN_01597

32. Hypoxanthine transport via diffusion (extracellular to periplasm) (HYXNtex)
   hypoxanthine [extracellular space] ⇌ hypoxanthine [periplasm]
   Genes: LKEBDBAN_01597 or LKEBDBAN_04118 or LKEBDBAN_00287 or LKEBDBAN_00726

33. L-idonate transport via diffusion (extracellular to periplasm) (IDONtex)
   L-idonate [extracellular space] ⇌ L-idonate [periplasm]
   Genes: LKEBDBAN_04118 or LKEBDBAN_00287 or LKEBDBAN_00726 or LKEBDBAN_01597

34. L-isoleucine transport via diffusion (extracellular to periplasm) (ILEtex)
   L-isoleucine zwitterion [extracellular space] ⇌ L-isoleucine zwitterion [periplasm]
   Genes: LKEBDBAN_04118 or LKEBDBAN_00287 or LKEBDBAN_00726 or LKEBDBAN_01597

35. inositol transport via diffusion (extracellular to periplasm) (INSTtex)
   myo-inositol [extracellular space] ⇌ myo-inositol [periplasm]
   Genes: LKEBDBAN_04118 or LKEBDBAN_00287 or LKEBDBAN_00726 or LKEBDBAN_01597

36. potassium transport via diffusion (extracellular to periplasm) (Ktex)
   potassium(1+) [extracellular space] ⇌ potassium(1+) [periplasm]
   Genes: LKEBDBAN_04118 or LKEBDBAN_00287 or LKEBDBAN_00726 or LKEBDBAN_01597

37. D-glucarate transport via diffusion (extracellular to periplasm) (GLCRtex)
   D-glucarate(2-) [extracellular space] ⇌ D-glucarate(2-) [periplasm]
   Genes: LKEBDBAN_04118 or LKEBDBAN_00287 or LKEBDBAN_00726 or LKEBDBAN_01597

38. D-gluconate transport via diffusion (extracellular to periplasm) (GLCNtex)
   D-gluconate [extracellular space] ⇌ D-gluconate [periplasm]
   Genes: LKEBDBAN_04118 or LKEBDBAN_00287 or LKEBDBAN_00726 or LKEBDBAN_01597

39. D-glucuronat transport via diffusion (extracellular to periplasm) (GLCURtex)
   D-glucopyranuronate [extracellular space] ⇌ D-glucopyranuronate [periplasm]
   Genes: LKEBDBAN_04118 or LKEBDBAN_00287 or LKEBDBAN_00726 or LKEBDBAN_01597

40. L-glutamine transport via diffusion (extracellular to periplasm) (GLNtex)
   L-glutamine [extracellular space] ⇌ L-glutamine [periplasm]
   Genes: LKEBDBAN_00287 or LKEBDBAN_00726 or LKEBDBAN_01597 or LKEBDBAN_04118

41. oxygen transport via diffusion (extracellular to periplasm) (O2tex)
   dioxygen [extracellular space] ⇌ dioxygen [periplasm]
   Genes: LKEBDBAN_04118 or LKEBDBAN_00287 or LKEBDBAN_00726 or LKEBDBAN_01597

42. Octanoate transport via diffusion (extracellular to periplasm) (OCTAtex)
   octanoate [extracellular space] ⇌ octanoate [periplasm]
   Genes: LKEBDBAN_04118 or LKEBDBAN_00287 or LKEBDBAN_00726 or LKEBDBAN_01597

43. D-lactate transport via diffusion (extracellular to periplasm) (D_LACtex)
   (R)-lactate [extracellular space] ⇌ (R)-lactate [periplasm]
   Genes: LKEBDBAN_04118 or LKEBDBAN_00287 or LKEBDBAN_00726 or LKEBDBAN_01597

44. ornithine transport via diffusion (extracellular to periplasm) (ORNtex)
   L-ornithinium(1+) [extracellular space] ⇌ L-ornithinium(1+) [periplasm]
   Genes: LKEBDBAN_04118 or LKEBDBAN_00287 or LKEBDBAN_00726 or LKEBDBAN_01597

45. fructoselysine transporter via diffusion (extracellular) (FRULYStex)
   fructosyllysine(1+) [extracellular space] ⇌ fructosyllysine(1+) [periplasm]
   Genes: LKEBDBAN_04118 or LKEBDBAN_00287 or LKEBDBAN_00726 or LKEBDBAN_01597

46. glucose transport via diffusion (extracellular to periplasm) (GLCtex)
   D-glucopyranose [extracellular space] → D-glucopyranose [periplasm]
   Genes: LKEBDBAN_03498

47. L-aspartate transport via diffusion (extracellular to periplasm) (ASPtex)
   L-aspartate(1-) [extracellular space] ⇌ L-aspartate(1-) [periplasm]
   Genes: LKEBDBAN_04118 or LKEBDBAN_00287 or LKEBDBAN_00726 or LKEBDBAN_01597

48. L-phenylalanine transport via diffusion (extracellular to periplasm) (PHEtex)
   L-phenylalanine zwitterion [extracellular space] ⇌ L-phenylalanine zwitterion [periplasm]
   Genes: LKEBDBAN_04118 or LKEBDBAN_00287 or LKEBDBAN_00726 or LKEBDBAN_01597

49. phosphate transport via diffusion (extracellular to periplasm) (PItex)
   hydrogenphosphate [extracellular space] ⇌ hydrogenphosphate [periplasm]
   Genes: LKEBDBAN_04118 or LKEBDBAN_00287 or LKEBDBAN_00726 or LKEBDBAN_01597

50. L-rhamnose transport via diffusion (extracellular to periplasm) (RMNtex)
   L-rhamnopyranose [extracellular space] ⇌ L-rhamnopyranose [periplasm]
   Genes: LKEBDBAN_04118 or LKEBDBAN_01597 or LKEBDBAN_00287 or LKEBDBAN_00726

51. Lactose transport via diffusion (extracellular to periplasm) (LCTStex)
   lactose [extracellular space] ⇌ lactose [periplasm]
   Genes: LKEBDBAN_04118 or LKEBDBAN_00287 or LKEBDBAN_00726 or LKEBDBAN_01597

52. L-leucine transport via diffusion (extracellular to periplasm) (LEUtex)
   L-leucine zwitterion [extracellular space] ⇌ L-leucine zwitterion [periplasm]
   Genes: LKEBDBAN_04118 or LKEBDBAN_00287 or LKEBDBAN_00726 or LKEBDBAN_01597

53. L-lysine transport via diffusion (extracellular to periplasm) (LYStex)
   L-lysinium(1+) [extracellular space] ⇌ L-lysinium(1+) [periplasm]
   Genes: LKEBDBAN_04118 or LKEBDBAN_00287 or LKEBDBAN_00726 or LKEBDBAN_01597

54. L-Lyxose transport via diffusion (extracellular to periplasm) (LYXtex)
   L-lyxopyranose [extracellular space] ⇌ L-lyxopyranose [periplasm]
   Genes: LKEBDBAN_04118 or LKEBDBAN_00287 or LKEBDBAN_00726 or LKEBDBAN_01597

55. D-mannose transport via diffusion (extracellular to periplasm) (MANtex)
   D-mannopyranose [extracellular space] ⇌ D-mannopyranose [periplasm]
   Genes: LKEBDBAN_04118 or LKEBDBAN_00287 or LKEBDBAN_00726 or LKEBDBAN_01597

56. Mannose 6-phosphate transport via diffusion (extracellular to periplasm) (MAN6Ptex)
   alpha-D-mannose 6-phosphate(2-) [extracellular space] ⇌ alpha-D-mannose 6-phosphate(2-) [periplasm]
   Genes: LKEBDBAN_01597 or LKEBDBAN_04118 or LKEBDBAN_00287 or LKEBDBAN_00726

57. melibiose transport via diffusion (extracellular to periplasm) (MELIBtex)
   melibiose [extracellular space] ⇌ melibiose [periplasm]
   Genes: LKEBDBAN_04118 or LKEBDBAN_00287 or LKEBDBAN_00726 or LKEBDBAN_01597

58. Dimethyl sulfoxide transport via diffusion (extracellular to periplasm) (DMSOtex)
   dimethyl sulfoxide [extracellular space] ⇌ dimethyl sulfoxide [periplasm]
   Genes: LKEBDBAN_04118 or LKEBDBAN_00287 or LKEBDBAN_00726 or LKEBDBAN_01597

59. D-fructose transport via diffusion (extracellular to periplasm) (FRUtex)
   beta-D-fructofuranose [extracellular space] ⇌ beta-D-fructofuranose [periplasm]
   Genes: LKEBDBAN_04118 or LKEBDBAN_00287 or LKEBDBAN_00726 or LKEBDBAN_01597

60. L-fucose transport via diffusion (extracellular to periplasm) (FUCtex)
   alpha-L-fucose [extracellular space] ⇌ alpha-L-fucose [periplasm]
   Genes: LKEBDBAN_04118 or LKEBDBAN_00287 or LKEBDBAN_00726 or LKEBDBAN_01597

61. Fumarate transport via diffusion (extracellular to periplasm) (FUMtex)
   fumarate(2-) [extracellular space] ⇌ fumarate(2-) [periplasm]
   Genes: LKEBDBAN_04118 or LKEBDBAN_00287 or LKEBDBAN_00726 or LKEBDBAN_01597

62. iron (II) transport via diffusion (extracellular to periplasm) (FE2tex)
   iron(2+) [extracellular space] ⇌ iron(2+) [periplasm]
   Genes: LKEBDBAN_00726 or LKEBDBAN_01597 or LKEBDBAN_04118 or LKEBDBAN_00287

63. NMN transport via diffusion (extracellular to periplasm) (NMNtex)
   NMN(-) [extracellular space] ⇌ NMN(-) [periplasm]
   Genes: LKEBDBAN_04118 or LKEBDBAN_00287 or LKEBDBAN_00726 or LKEBDBAN_01597

64. nitrite transport via diffusion (extracellular to periplasm) (NO2tex)
   nitrite [extracellular space] ⇌ nitrite [periplasm]
   Genes: LKEBDBAN_04118 or LKEBDBAN_00287 or LKEBDBAN_00726 or LKEBDBAN_01597

65. 23cAMP transport via diffusion (extracellular to periplasm) (23CAMPtex)
   2',3'-cyclic AMP(1-) [extracellular space] ⇌ 2',3'-cyclic AMP(1-) [periplasm]
   Genes: LKEBDBAN_04118 or LKEBDBAN_00287 or LKEBDBAN_00726 or LKEBDBAN_01597

66. 23cCMP transport via diffusion (extracellular to periplasm) (23CCMPtex)
   2',3'-cyclic CMP(1-) [extracellular space] ⇌ 2',3'-cyclic CMP(1-) [periplasm]
   Genes: LKEBDBAN_04118 or LKEBDBAN_00287 or LKEBDBAN_00726 or LKEBDBAN_01597

67. 23cUMP transport via diffusion (extracellular to periplasm) (23CUMPtex)
   2',3'-cyclic UMP(1-) [extracellular space] ⇌ 2',3'-cyclic UMP(1-) [periplasm]
   Genes: LKEBDBAN_04118 or LKEBDBAN_00287 or LKEBDBAN_00726 or LKEBDBAN_01597

68. 23cGMP transport via diffusion (extracellular to periplasm) (23CGMPtex)
   2',3'-cyclic GMP(1-) [extracellular space] ⇌ 2',3'-cyclic GMP(1-) [periplasm]
   Genes: LKEBDBAN_04118 or LKEBDBAN_00287 or LKEBDBAN_00726 or LKEBDBAN_01597

69. 3AMP transport via diffusion (extracellular to periplasm) (3AMPtex)
   3'-AMP(2-) [extracellular space] ⇌ 3'-AMP(2-) [periplasm]
   Genes: LKEBDBAN_04118 or LKEBDBAN_00287 or LKEBDBAN_00726 or LKEBDBAN_01597

70. 3CMP transport via diffusion (extracellular to periplasm) (3CMPtex)
   3'-CMP(2-) [extracellular space] ⇌ 3'-CMP(2-) [periplasm]
   Genes: LKEBDBAN_04118 or LKEBDBAN_00287 or LKEBDBAN_00726 or LKEBDBAN_01597

71. GDP transport via diffusion (extracellular to periplasm) (GDPtex)
   GDP(3-) [extracellular space] ⇌ GDP(3-) [periplasm]
   Genes: LKEBDBAN_00287 or LKEBDBAN_00726 or LKEBDBAN_01597 or LKEBDBAN_04118

72. Trimethylamine transport via diffusion (extracellular to periplasm) (TMAtex)
   trimethylammonium [extracellular space] ⇌ trimethylammonium [periplasm]
   Genes: LKEBDBAN_04118 or LKEBDBAN_00287 or LKEBDBAN_00726 or LKEBDBAN_01597

73. Trimethylamine N-oxide transport via diffusion (extracellular to periplasm) (TMAOtex)
   trimethylamine N-oxide [extracellular space] ⇌ trimethylamine N-oxide [periplasm]
   Genes: LKEBDBAN_04118 or LKEBDBAN_00287 or LKEBDBAN_00726 or LKEBDBAN_01597

74. trehalose transport via diffusion (extracellular to periplasm) (TREtex)
   alpha,alpha-trehalose [extracellular space] ⇌ alpha,alpha-trehalose [periplasm]
   Genes: LKEBDBAN_04118 or LKEBDBAN_00287 or LKEBDBAN_00726 or LKEBDBAN_01597

75. L-tryptophan transport via diffusion (extracellular to periplasm) (TRPtex)
   L-tryptophan zwitterion [extracellular space] ⇌ L-tryptophan zwitterion [periplasm]
   Genes: LKEBDBAN_04118 or LKEBDBAN_00287 or LKEBDBAN_00726 or LKEBDBAN_01597

76. Pantothenate transport via diffusion (extracellular to periplasm) (PNTOtex)
   (R)-pantothenate [extracellular space] ⇌ (R)-pantothenate [periplasm]
   Genes: LKEBDBAN_04118 or LKEBDBAN_00287 or LKEBDBAN_00726 or LKEBDBAN_01597

77. L-tyrosine transport via diffusion (extracellular to periplasm) (TYRtex)
   L-tyrosine [extracellular space] ⇌ L-tyrosine [periplasm]
   Genes: LKEBDBAN_04118 or LKEBDBAN_00287 or LKEBDBAN_00726 or LKEBDBAN_01597

78. uracil transport via diffusion (extracellular to periplasm) (URAtex)
   uracil [extracellular space] ⇌ uracil [periplasm]
   Genes: LKEBDBAN_04118 or LKEBDBAN_00287 or LKEBDBAN_00726 or LKEBDBAN_01597

79. Urea transport via diffusion (extracellular to periplasm) (UREAtex)
   carbamimidic acid [extracellular space] ⇌ carbamimidic acid [periplasm]
   Genes: LKEBDBAN_04118 or LKEBDBAN_00287 or LKEBDBAN_00726 or LKEBDBAN_01597

80. ethanesulfonate transport via diffusion (extracellular to periplasm) (ETHSO3tex)
   ethanesulfonate [extracellular space] ⇌ ethanesulfonate [periplasm]
   Genes: LKEBDBAN_04118 or LKEBDBAN_00287 or LKEBDBAN_00726 or LKEBDBAN_01597

81. butanesulfonate transport via diffusion (extracellular to periplasm) (BUTSO3tex)
   butane-1-sulfonate [extracellular space] ⇌ butane-1-sulfonate [periplasm]
   Genes: LKEBDBAN_04118 or LKEBDBAN_00287 or LKEBDBAN_00726 or LKEBDBAN_01597

82. lipoate transport via diffusion (extracellular to periplasm) (LIPOtex)
   (R)-lipoic acid [extracellular space] ⇌ (R)-lipoic acid [periplasm]
   Genes: LKEBDBAN_00726 or LKEBDBAN_01597 or LKEBDBAN_00287 or LKEBDBAN_04118

83. L-valine transport via diffusion (extracellular to periplasm) (VALtex)
   L-valine zwitterion [extracellular space] ⇌ L-valine zwitterion [periplasm]
   Genes: LKEBDBAN_04118 or LKEBDBAN_00287 or LKEBDBAN_00726 or LKEBDBAN_01597

84. xanthine transport via diffusion (extracellular to periplasm) (XANtex)
   7H-xanthine [extracellular space] ⇌ 7H-xanthine [periplasm]
   Genes: LKEBDBAN_04118 or LKEBDBAN_00287 or LKEBDBAN_00726 or LKEBDBAN_01597

85. D-xylose transport via diffusion (extracellular to periplasm) (XYLtex)
   D-xylopyranose [extracellular space] ⇌ D-xylopyranose [periplasm]
   Genes: LKEBDBAN_04118 or LKEBDBAN_00287 or LKEBDBAN_00726 or LKEBDBAN_01597

86. 3-phenylpropionate transport via diffusion (extracellular to periplasm) (PPPNtex)
   3-phenylpropionate [extracellular space] ⇌ 3-phenylpropionate [periplasm]
   Genes: LKEBDBAN_04118 or LKEBDBAN_00287 or LKEBDBAN_00726 or LKEBDBAN_01597

87. 4-aminobutyrate transport via diffusion (extracellular to periplasm) (ABUTtex)
   gamma-aminobutyric acid [extracellular space] ⇌ gamma-aminobutyric acid [periplasm]
   Genes: LKEBDBAN_04118 or LKEBDBAN_00287 or LKEBDBAN_00726 or LKEBDBAN_01597

88. Phosphonate transport via diffusion (extracellular to periplasm) (PPTtex)
   hydrogenphosphite [extracellular space] ⇌ hydrogenphosphite [periplasm]
   Genes: LKEBDBAN_04118 or LKEBDBAN_00287 or LKEBDBAN_00726 or LKEBDBAN_01597

89. beta D-galactose transport via diffusion (extracellular to periplasm) (GALBDtex)
   beta-D-galactose [extracellular space] ⇌ beta-D-galactose [periplasm]
   Genes: LKEBDBAN_01597 or LKEBDBAN_04118 or LKEBDBAN_00287 or LKEBDBAN_00726

90. putrescine transport via diffusion (extracellular to periplasm) (PTRCtex)
   1,4-butanediammonium [extracellular space] ⇌ 1,4-butanediammonium [periplasm]
   Genes: LKEBDBAN_04118 or LKEBDBAN_00287 or LKEBDBAN_00726 or LKEBDBAN_01597

91. pyruvate transport via diffusion (extracellular to periplasm) (PYRtex)
   pyruvate [extracellular space] ⇌ pyruvate [periplasm]
   Genes: LKEBDBAN_04118 or LKEBDBAN_00287 or LKEBDBAN_00726 or LKEBDBAN_01597

92. sulfoaceate transport via diffusion (extracellular to periplasm) (SULFACtex)
   sulfonatoacetate [extracellular space] ⇌ sulfonatoacetate [periplasm]
   Genes: LKEBDBAN_00726 or LKEBDBAN_01597 or LKEBDBAN_04118 or LKEBDBAN_00287

93. D-serine transport via diffusion (extracellular to periplasm) (DSERtex)
   D-serine [extracellular space] ⇌ D-serine [periplasm]
   Genes: LKEBDBAN_04118 or LKEBDBAN_00287 or LKEBDBAN_00726 or LKEBDBAN_01597

94. L-serine transport via diffusion (extracellular to periplasm) (SERtex)
   L-serine [extracellular space] ⇌ L-serine [periplasm]
   Genes: LKEBDBAN_04118 or LKEBDBAN_00287 or LKEBDBAN_00726 or LKEBDBAN_01597

95. nitric oxide transport via diffusion (extracellular to periplasm) (NOtex)
   nitric oxide [extracellular space] ⇌ nitric oxide [periplasm]
   Genes: LKEBDBAN_04118 or LKEBDBAN_00287 or LKEBDBAN_00726 or LKEBDBAN_01597

96. nitrious oxide transport via diffusion (extracellular to periplasm) (N2Otex)
   dinitrogen oxide [extracellular space] ⇌ dinitrogen oxide [periplasm]
   Genes: LKEBDBAN_04118 or LKEBDBAN_00287 or LKEBDBAN_00726 or LKEBDBAN_01597

97. phenethylamine transport via diffusion (extracellular to periplasm) (PEAMNtex)
   2-phenylethanaminium [extracellular space] ⇌ 2-phenylethanaminium [periplasm]
   Genes: LKEBDBAN_04118 or LKEBDBAN_00287 or LKEBDBAN_00726 or LKEBDBAN_01597

98. phenethylacetaldehyde transport via diffusion (extracellular to periplasm) (PACALDtex)
   phenylacetaldehyde [extracellular space] ⇌ phenylacetaldehyde [periplasm]
   Genes: LKEBDBAN_04118 or LKEBDBAN_00287 or LKEBDBAN_00726 or LKEBDBAN_01597

99. N-acetyl-D-galactosamine 1-phosphate transport via diffusion (extracellular to periplasm) (ACGAL1Ptex)
   N-acetyl-alpha-D-galactosamine 1-phosphate(2-) [extracellular space] ⇌ N-acetyl-alpha-D-galactosamine 1-phosphate(2-) [periplasm]
   Genes: LKEBDBAN_04118 or LKEBDBAN_00287 or LKEBDBAN_00726 or LKEBDBAN_01597

100. N-acetyl-D-galactosamine transport via diffusion (extracellular to periplasm) (ACGALtex)
   N-acetyl-alpha-D-galactosamine [extracellular space] ⇌ N-acetyl-alpha-D-galactosamine [periplasm]
   Genes: LKEBDBAN_04118 or LKEBDBAN_00287 or LKEBDBAN_00726 or LKEBDBAN_01597

101. D-glucuronate 1-phosphate transport via diffusion (extracellular to periplasm) (GLCUR1Ptex)
   1-phosphonato-alpha-D-glucuronate(3-) [extracellular space] ⇌ 1-phosphonato-alpha-D-glucuronate(3-) [periplasm]
   Genes: LKEBDBAN_04118 or LKEBDBAN_00287 or LKEBDBAN_00726 or LKEBDBAN_01597

102. UDP-D-glucuronate transport via diffusion (extracellular to periplasm) (UDPGLCURtex)
   UDP-alpha-D-glucuronate(3-) [extracellular space] ⇌ UDP-alpha-D-glucuronate(3-) [periplasm]
   Genes: LKEBDBAN_04118 or LKEBDBAN_00287 or LKEBDBAN_00726 or LKEBDBAN_01597

103. isethionate transport via diffusion (extracellular to periplasm) (ISETACtex)
   isethionate [extracellular space] ⇌ isethionate [periplasm]
   Genes: LKEBDBAN_04118 or LKEBDBAN_00287 or LKEBDBAN_00726 or LKEBDBAN_01597

104. UDPglucose transport via diffusion (extracellular to periplasm) (UDPGtex)
   UDP-alpha-D-glucose(2-) [extracellular space] ⇌ UDP-alpha-D-glucose(2-) [periplasm]
   Genes: LKEBDBAN_04118 or LKEBDBAN_00287 or LKEBDBAN_00726 or LKEBDBAN_01597

105. UDPgalactose transport via diffusion (extracellular to periplasm) (UDPGALtex)
   UDP-alpha-D-galactose(2-) [extracellular space] ⇌ UDP-alpha-D-galactose(2-) [periplasm]
   Genes: LKEBDBAN_00287 or LKEBDBAN_00726 or LKEBDBAN_01597 or LKEBDBAN_04118

106. N-acetyl-D-glucosamine 1-phosphate transport via diffusion (extracellular to periplasm) (ACGAM1Ptex)
   N-acetyl-alpha-D-glucosamine 1-phosphate(2-) [extracellular space] ⇌ N-acetyl-alpha-D-glucosamine 1-phosphate(2-) [periplasm]
   Genes: LKEBDBAN_04118 or LKEBDBAN_00287 or LKEBDBAN_00726 or LKEBDBAN_01597

107. UDP-N-acetyl-D-glucosamine transport via diffusion (extracellular to periplasm) (UACGAMtex)
   UDP-N-acetyl-alpha-D-glucosamine(2-) [extracellular space] ⇌ UDP-N-acetyl-alpha-D-glucosamine(2-) [periplasm]
   Genes: LKEBDBAN_04118 or LKEBDBAN_00287 or LKEBDBAN_00726 or LKEBDBAN_01597

108. UDP-N-acetyl-D-galactosamine transport via diffusion (extracellular to periplasm) (UDPACGALtex)
   UDP-N-acetyl-alpha-D-galactosamine(2-) [extracellular space] ⇌ UDP-N-acetyl-alpha-D-galactosamine(2-) [periplasm]
   Genes: LKEBDBAN_04118 or LKEBDBAN_00287 or LKEBDBAN_00726 or LKEBDBAN_01597

109. Cyanide transport via diffusion (extracellular to periplasm) (CYANtex)
   hydrogen cyanide [extracellular space] ⇌ hydrogen cyanide [periplasm]
   Genes: LKEBDBAN_04118 or LKEBDBAN_00287 or LKEBDBAN_00726 or LKEBDBAN_01597

110. sulfite transport via diffusion (extracellular to periplasm) (SO3tex)
   sulfite [extracellular space] ⇌ sulfite [periplasm]
   Genes: LKEBDBAN_04118 or LKEBDBAN_00287 or LKEBDBAN_00726 or LKEBDBAN_01597

111. Thiocyanate transport via diffusion (extracellular to periplasm) (TCYNTtex)
   thiocyanate [extracellular space] ⇌ thiocyanate [periplasm]
   Genes: LKEBDBAN_04118 or LKEBDBAN_00287 or LKEBDBAN_00726 or LKEBDBAN_01597

112. L-methionine S-oxide diffusion (extracellular) (METSOX1tex)
   L-methionine (S)-S-oxide [extracellular space] ⇌ L-methionine (S)-S-oxide [periplasm]
   Genes: LKEBDBAN_04118 or LKEBDBAN_00287 or LKEBDBAN_00726 or LKEBDBAN_01597

113. L-methionine R-oxide diffusion (extracellular) (METSOX2tex)
   L-methionine (R)-S-oxide [extracellular space] ⇌ L-methionine (R)-S-oxide [periplasm]
   Genes: LKEBDBAN_04118 or LKEBDBAN_00287 or LKEBDBAN_00726 or LKEBDBAN_01597

114. 3UMP transport via diffusion (extracellular to periplasm) (3UMPtex)
   3'-UMP(2-) [extracellular space] ⇌ 3'-UMP(2-) [periplasm]
   Genes: LKEBDBAN_04118 or LKEBDBAN_00287 or LKEBDBAN_00726 or LKEBDBAN_01597

115. methanesulfonate transport via diffusion (extracellular to periplasm) (MSO3tex)
   methanesulfonate [extracellular space] ⇌ methanesulfonate [periplasm]
   Genes: LKEBDBAN_04118 or LKEBDBAN_00287 or LKEBDBAN_00726 or LKEBDBAN_01597

116. 3GMP transport via diffusion (extracellular to periplasm) (3GMPtex)
   guanosine 3'-monophosphate(2-) [extracellular space] ⇌ guanosine 3'-monophosphate(2-) [periplasm]
   Genes: LKEBDBAN_04118 or LKEBDBAN_00287 or LKEBDBAN_00726 or LKEBDBAN_01597

117. sulfate transport via diffusion (extracellular to periplasm) (SO4tex)
   sulfate [extracellular space] ⇌ sulfate [periplasm]
   Genes: LKEBDBAN_04118 or LKEBDBAN_00287 or LKEBDBAN_00726 or LKEBDBAN_01597

118. dopamine transport via diffusion (extracellular to periplasm) (DOPAtex)
   dopaminium(1+) [extracellular space] ⇌ dopaminium(1+) [periplasm]
   Genes: LKEBDBAN_04118 or LKEBDBAN_00287 or LKEBDBAN_00726 or LKEBDBAN_01597

119. 4-hydroxyphenylacetaldehyde transport via diffusion (extracellular to periplasm) (4HOXPACDtex)
   (4-hydroxyphenyl)acetaldehyde [extracellular space] ⇌ (4-hydroxyphenyl)acetaldehyde [periplasm]
   Genes: LKEBDBAN_04118 or LKEBDBAN_00287 or LKEBDBAN_00726 or LKEBDBAN_01597

120. spermidine transport via diffusion (extracellular to periplasm) (SPMDtex)
   spermidine(3+) [extracellular space] ⇌ spermidine(3+) [periplasm]
   Genes: LKEBDBAN_01597 or LKEBDBAN_04118 or LKEBDBAN_00287 or LKEBDBAN_00726

121. ethanolamine transport via diffusion (extracellular) (ETHAtex)
   ethanolaminium(1+) [extracellular space] ⇌ ethanolaminium(1+) [periplasm]
   Genes: LKEBDBAN_04118 or LKEBDBAN_00287 or LKEBDBAN_00726 or LKEBDBAN_01597

122. glycerophosphserine transport via diffusion (extracellular to periplasm) (G3PStex)
   sn-glycero-3-phosphoserine(1-) [extracellular space] ⇌ sn-glycero-3-phosphoserine(1-) [periplasm]
   Genes: LKEBDBAN_04118 or LKEBDBAN_00287 or LKEBDBAN_00726 or LKEBDBAN_01597

123. succinate transport via diffusion (extracellular to periplasm) (SUCCtex)
   succinate(2-) [extracellular space] ⇌ succinate(2-) [periplasm]
   Genes: LKEBDBAN_04118 or LKEBDBAN_00287 or LKEBDBAN_00726 or LKEBDBAN_01597

124. sucrose transport transport via diffusion (extracellular to periplasm) (SUCRtex)
   sucrose [extracellular space] ⇌ sucrose [periplasm]
   Genes: LKEBDBAN_04118 or LKEBDBAN_00287 or LKEBDBAN_00726 or LKEBDBAN_01597

125. Glycerol-2-phosphate transport via diffusion (extracellular to periplasm) (GLYC2Ptex)
   glycerol 2-phosphate(2-) [extracellular space] ⇌ glycerol 2-phosphate(2-) [periplasm]
   Genes: LKEBDBAN_04118 or LKEBDBAN_00287 or LKEBDBAN_00726 or LKEBDBAN_01597

126. phospho-L-serine transport via diffusion (extracellular to periplasm) (PSERtex)
   O-phosphonato-L-serine(2-) [extracellular space] ⇌ O-phosphonato-L-serine(2-) [periplasm]
   Genes: LKEBDBAN_04118 or LKEBDBAN_00287 or LKEBDBAN_00726 or LKEBDBAN_01597

127. Tartrate transport via diffusion (extracellular to periplasm) (TARTRtex)
   L-tartrate(2-) [extracellular space] ⇌ L-tartrate(2-) [periplasm]
   Genes: LKEBDBAN_04118 or LKEBDBAN_00287 or LKEBDBAN_00726 or LKEBDBAN_01597

128. Ribose 5-phosphate transport via diffusion (extracellular to periplasm) (R5Ptex)
   D-ribofuranose 5-phosphate(2-) [extracellular space] ⇌ D-ribofuranose 5-phosphate(2-) [periplasm]
   Genes: LKEBDBAN_04118 or LKEBDBAN_00287 or LKEBDBAN_00726 or LKEBDBAN_01597

129. phospho-L-threonine transport via diffusion (extracellular to periplasm) (THRPtex)
   O-phosphonato-L-threonine(2-) [extracellular space] ⇌ O-phosphonato-L-threonine(2-) [periplasm]
   Genes: LKEBDBAN_04118 or LKEBDBAN_00287 or LKEBDBAN_00726 or LKEBDBAN_01597

130. phopho-L-tyrosine transport via diffusion (extracellular to periplasm) (TYRPtex)
   O(4)-phosphonatotyrosine(2-) [extracellular space] ⇌ O(4)-phosphonatotyrosine(2-) [periplasm]
   Genes: LKEBDBAN_04118 or LKEBDBAN_00287 or LKEBDBAN_00726 or LKEBDBAN_01597

131. taurine transport via diffusion (extracellular to periplasm) (TAURtex)
   taurine [extracellular space] ⇌ taurine [periplasm]
   Genes: LKEBDBAN_04118 or LKEBDBAN_00287 or LKEBDBAN_00726 or LKEBDBAN_01597

132. L-threonine transport via diffusion (extracellular to periplasm) (THRtex)
   L-threonine zwitterion [extracellular space] ⇌ L-threonine zwitterion [periplasm]
   Genes: LKEBDBAN_04118 or LKEBDBAN_00287 or LKEBDBAN_00726 or LKEBDBAN_01597

133. thymidine transport via diffusion (extracellular to periplasm) (THMDtex)
   thymidine [extracellular space] ⇌ thymidine [periplasm]
   Genes: LKEBDBAN_04118 or LKEBDBAN_00287 or LKEBDBAN_00726 or LKEBDBAN_01597

134. citrate transport via diffusion (extracellular to periplasm) (CITtex)
   citrate(3-) [extracellular space] ⇌ citrate(3-) [periplasm]
   Genes: LKEBDBAN_04118 or LKEBDBAN_00287 or LKEBDBAN_00726 or LKEBDBAN_01597